Novobiocin biosynthesis in Mycobacterium sp. (strain JLS)
Subsystem of Path2Models BMID000000141250, a genome-scale metabolic model of Mycobacterium sp. (strain JLS). It holds 2 reactions and 6 genes.
The model assigns no subsystems; reactions are grouped by the KEGG pathway of their KEGG reaction, so a group may be only a fragment of its pathway. Arrows are two-way because the pipeline did not curate directions.

- 2-oxoglutarate + L-tyrosine zwitterion ⇌ 3-(4-hydroxyphenyl)pyruvate + L-glutamate in the intracellular. L-tyrosine:2-oxoglutarate aminotransferase (EC 2.6.1.1, 2.6.1.5, 2.6.1.57, 2.6.1.9), encoded by Mjls_2950 or Mjls_3078 or Mjls_3356 or Mjls_5363. KEGG R00734.
- prephenate + NAD(+) ⇌ NADH(2-) + CO(2) + 3-(4-hydroxyphenyl)pyruvate in the intracellular. Prephenate:NAD+ oxidoreductase(decarboxylating) (EC 1.3.1.12, 1.3.1.43, 1.3.1.52), encoded by Mjls_5343 or MetaCyc_GHV3_5392_MONOMER. KEGG R01728.

Genes: Mjls_2950, Mjls_3078, Mjls_3356, Mjls_5363, Mjls_5343, MetaCyc_GHV3_5392_MONOMER